One subsystem of AGORA2 Bacteroides eggerthii 1 2 48FAA, a genome-scale metabolic model of Bacteroides eggerthii 1 2 48FAA, version 2.01: 57 reactions and 34 genes.

1. 2,3-Cyclic UMP 3-nucleotidohydrolase, EC 3.1.4.16
   2,3-cyclic UMP(1-) + Water => 3-UMP(2-) + proton  (cytosol)
   Genes: 665953.3.peg.2201 or 665953.3.peg.554

2. 2,3-Cyclic CMP 3-nucleotidohydrolase, EC 3.1.4.16
   2,3-Cyclic CMP + Water => 3-cmp + proton  (cytosol)
   Genes: 665953.3.peg.2201 or 665953.3.peg.554

3. 2,3-Cyclic AMP 3-nucleotidohydrolase, EC 3.1.4.16
   2,3-Cyclic AMP + Water => 3-AMP(2-) + proton  (cytosol)
   Genes: 665953.3.peg.2201 or 665953.3.peg.554

4. 2,3-Cyclic GMP 3-nucleotidohydrolase, EC 3.1.4.16
   2,3-Cyclic GMP + Water => 3-GMP + proton  (cytosol)
   Genes: 665953.3.peg.2201 or 665953.3.peg.554

5. Adenylate Kinase, EC 2.7.4.3
   AMP + ATP <=> 2 ADP  (cytosol)
   Genes: 665953.3.1652_17.peg

6. adenylate kinase (dTTP)
   AMP + dTTP <=> ADP + dTDP  (cytosol)
   Genes: 665953.3.1652_17.peg

7. Adentylate Kinase (GTP), EC 2.7.4.10, 2.7.4.4
   AMP + GTP <=> ADP + GDP  (cytosol)
   Genes: 665953.3.1652_17.peg

8. ADPribose Diphosphatase, EC 3.6.1.13
   ADPribose + Water => AMP + 2 proton + alpha-D-Ribose 5-phosphate  (cytosol)
   Genes: 665953.3.peg.1849

9. Adenylyl-Selenate Kinase, EC 2.7.1.25
   Adenylylselenate + ATP => 3-Phosphoadenylylselenate + ADP + proton  (cytosol)
   Genes: 665953.3.peg.3201

10. Adenylosuccinate Synthase, EC 6.3.4.4
   L-aspartate + GTP + IMP => N6-(1,2-Dicarboxyethyl)-AMP + GDP + 2 proton + hydrogenphosphate  (cytosol)
   Genes: 665953.3.4069.peg

11. AMP nucleosidase, EC 3.2.2.4
   AMP + Water => Adenine + alpha-D-Ribose 5-phosphate  (cytosol)
   Genes: 665953.3.peg.3445

12. Purine-Nucleoside Phosphorylase (Adenosine), EC 2.4.2.1
   Adenosine + hydrogenphosphate <=> Adenine + alpha-D-Ribose 1-phosphate  (cytosol)
   Genes: 665953.3.peg.3324 or 665953.3.peg.3933

13. Purine-Nucleoside Phosphorylase (Xanthosine), EC 2.4.2.-, 2.4.2.1
   hydrogenphosphate + xanthosine <=> alpha-D-Ribose 1-phosphate + Xanthine  (cytosol)
   Genes: 665953.3.peg.3324 or 665953.3.peg.3933

14. 3, 5-Bisphosphate Nucleotidase, EC 3.1.3.7, 3.1.3.97
   Water + adenosine 3,5-bismonophosphate(4-) => AMP + hydrogenphosphate  (cytosol)
   Genes: 665953.3.peg.3203

15. CTP Synthase (NH3), EC 6.3.4.2
   ATP + Ammonium + UTP => ADP + CTP + 2 proton + hydrogenphosphate  (cytosol)
   Genes: 665953.3.peg.2658

16. adenylate kinase (CTP)
   AMP + CTP <=> ADP + CDP  (cytosol)
   Genes: 665953.3.1652_17.peg

17. Cytidylate Kinase (CMP), EC 2.7.4.14, 2.7.4.25
   ATP + CMP <=> ADP + CDP  (cytosol)
   Genes: 665953.3.peg.1824 or 665953.3.peg.1881

18. ribonucleoside-triphosphate reductase (CTP), EC 1.17.4.2
   CTP + Reduced thioredoxin => dCTP + Water + Oxidized thioredoxin  (cytosol)
   Genes: 665953.3.peg.3106

19. adenylate kinase (dCTP)
   AMP + dCTP <=> ADP + dCDP  (cytosol)
   Genes: 665953.3.1652_17.peg

20. Cytidylate Kinase (dCMP), EC 2.7.4.13, 2.7.4.14, 2.7.4.25
   ATP + dCMP <=> ADP + dCDP  (cytosol)
   Genes: 665953.3.peg.1824 or 665953.3.peg.1881

21. ATPcytidine 5-Phosphotransferase, EC 2.7.1.213, 2.7.1.48
   ATP + Cytidine => ADP + CMP + proton  (cytosol)
   Genes: 665953.3.peg.180 or 665953.3.peg.2819

22. cytidine kinase (GTP), EC 2.7.1.213, 2.7.1.48
   Cytidine + GTP => CMP + GDP + proton  (cytosol)
   Genes: 665953.3.peg.180 or 665953.3.peg.2819

23. ITPcytidine 5-phosphotransferase, EC 2.7.4.14
   Cytidine + ITP(3-) => CMP + proton + IDP(3-)  (cytosol)
   Genes: 665953.3.peg.1824 or 665953.3.peg.1881

24. UTPcytidine 5-phosphotransferase, EC 2.7.1.48
   Cytidine + UTP => CMP + proton + UDP  (cytosol)
   Genes: 665953.3.peg.180 or 665953.3.peg.2819

25. Deoxyguanylate Kinase (dGMP:ATP), EC 2.7.4.12, 2.7.4.13, 2.7.4.8
   ATP + dGMP <=> ADP + dGDP  (cytosol)
   Genes: 665953.3.peg.1700

26. adenylate kinase (dGTP)
   AMP + dGTP <=> ADP + dGDP  (cytosol)
   Genes: 665953.3.1652_17.peg

27. Deoxyuridine Kinase (ATP:Deoxyuridine), EC 2.7.1.145, 2.7.1.21
   ATP + Deoxyuridine => ADP + dUMP + proton  (cytosol)
   Genes: 665953.3.peg.1442

28. Thymidylate Synthase, EC 2.1.1.45
   dUMP + 5,10-Methylenetetrahydrofolate => 7,8-Dihydrofolate + dTMP  (cytosol)
   Genes: 665953.3.1808_20.peg

29. DTMP Kinase, EC 2.7.4.12, 2.7.4.13, 2.7.4.9
   ATP + dTMP => ADP + dTDP  (cytosol)

30. ATP:dUMP Phosphotransferase, EC 3.2.1.18
   ATP + dUMP <=> ADP + dUDP  (cytosol)
   Genes: 665953.3.peg.1479

31. adenylate kinase (dUTP)
   AMP + dUTP <=> ADP + dUDP  (cytosol)
   Genes: 665953.3.1652_17.peg

32. Deoxyuridine Phosphorylase, EC 2.4.2.1, 2.4.2.2, 2.4.2.3, 2.4.2.4
   Deoxyuridine + hydrogenphosphate <=> 2-Deoxy-D-ribose 1-phosphate + uracil  (cytosol)
   Genes: 665953.3.peg.3324 or 665953.3.peg.3933

33. IMP Dehydrogenase, EC 1.1.1.205
   Water + IMP + Nicotinamide adenine dinucleotide => proton + Nicotinamide adenine dinucleotide - reduced + Xanthosine 5-phosphate  (cytosol)
   Genes: 665953.3.1141_19.peg or 665953.3.2348_19.peg or 665953.3.378_19.peg

34. GMP Synthase, EC 6.3.5.2
   ATP + L-glutamine + Water + Xanthosine 5-phosphate => AMP + L-glutamate + GMP + 2 proton + Diphosphate  (cytosol)
   Genes: 665953.3.2075_17.peg

35. Guanylate Kinase (GMP:ATP), EC 2.7.4.8
   ATP + GMP <=> ADP + GDP  (cytosol)
   Genes: 665953.3.peg.1700

36. guanylate kinase (GMPdATP), EC 2.7.4.8
   dATP + GMP <=> dADP + GDP  (cytosol)
   Genes: 665953.3.peg.1700

37. adenylate kinase (dATP)
   AMP + dATP <=> ADP + dADP  (cytosol)
   Genes: 665953.3.1652_17.peg

38. ATP:AMP Phosphotransferase Ec:2.7.4.11
   ATP + dAMP(2-) <=> ADP + dADP  (cytosol)
   Genes: 665953.3.peg.1652

39. 5-Nucleotidase (GMP), EC 3.1.3.5
   GMP + Water => Guanosine + hydrogenphosphate  (cytosol)
   Genes: (665953.3.peg.3589 and 665953.3.peg.3590) or 665953.3.peg.554

40. Guanosine ribohydrolase, EC 3.2.2.1
   Guanosine + Water => Guanine + D-ribose  (cytosol)
   Genes: 665953.3.peg.679

41. 5-Nucleotidase (XMP), EC 3.1.3.5
   Water + Xanthosine 5-phosphate => hydrogenphosphate + xanthosine  (cytosol)
   Genes: (665953.3.peg.3589 and 665953.3.peg.3590) or 665953.3.peg.554

42. Xanthosine hydrolase, EC 3.2.2.8
   Water + xanthosine => D-ribose + Xanthine  (cytosol)
   Genes: 665953.3.peg.679

43. Inosine hydrolase, EC 3.2.2.8
   Water + Inosine => Hypoxanthine + D-ribose  (cytosol)
   Genes: 665953.3.peg.679

44. 5-Nucleotidase (dAMP), EC 3.1.3.5, 3.1.3.89
   dAMP(2-) + Water => 2-deoxyadenosine + hydrogenphosphate  (cytosol)
   Genes: (665953.3.peg.3589 and 665953.3.peg.3590) or 665953.3.peg.554

45. 5-Nucleotidase (AMP), EC 3.1.3.5
   AMP + Water => Adenosine + hydrogenphosphate  (cytosol)
   Genes: (665953.3.peg.3589 and 665953.3.peg.3590) or 665953.3.peg.554

46. 5-Nucleotidase (dGMP), EC 3.1.3.5, 3.1.3.89
   dGMP + Water => Deoxyguanosine + hydrogenphosphate  (cytosol)
   Genes: (665953.3.peg.3589 and 665953.3.peg.3590) or 665953.3.peg.554

47. guanosine-3,5-bis(diphosphate) 3-diphosphatase, EC 3.1.7.2
   Water + Guanosine 3,5-bis(diphosphate) => GDP + Diphosphate  (cytosol)
   Genes: 665953.3.peg.1527

48. ribonucleoside-triphosphate reductase (ATP), EC 1.17.4.2
   ATP + Reduced thioredoxin => dATP + Water + Oxidized thioredoxin  (cytosol)
   Genes: 665953.3.peg.3106

49. ribonucleoside-triphosphate reductase (GTP), EC 1.17.4.2
   GTP + Reduced thioredoxin => dGTP + Water + Oxidized thioredoxin  (cytosol)
   Genes: 665953.3.peg.3106

50. Nucleoside triphosphate tripolyhydrolase, EC 3.1.5.1
   dGTP + Water => Deoxyguanosine + triphosphate(5-)  (cytosol)
   Genes: 665953.3.peg.1633 or 665953.3.peg.834

51. adenylate kinase (Inorganic triphosphate), EC 2.7.4.3
   AMP + triphosphate(5-) <=> ADP + Diphosphate  (cytosol)
   Genes: 665953.3.peg.1652

52. ribonucleoside-triphosphate reductase (UTP), EC 1.17.4.2
   Reduced thioredoxin + UTP => dUTP + Water + Oxidized thioredoxin  (cytosol)
   Genes: 665953.3.peg.3106

53. Sulfate Adenylyltransferase, EC 2.7.7.4
   ATP + proton + sulfate => 5-adenylyl sulfate(2-) + Diphosphate  (cytosol)
   Genes: 665953.3.3199_9.peg or 665953.3.3200_10.peg

54. Adenylyl-Sulfate Kinase, EC 2.7.1.25
   5-adenylyl sulfate(2-) + ATP => ADP + proton + Phosphoadenosine phosphosulfate  (cytosol)
   Genes: 665953.3.3201.peg

55. Thymidine Kinase (ATP:Thymidine), EC 2.7.1.145, 2.7.1.21
   ATP + Thymidine => ADP + dTMP + proton  (cytosol)
   Genes: 665953.3.peg.1442

56. UMP Kinase, EC 2.7.4.14, 2.7.4.22, 2.7.4.4
   ATP + UMP <=> ADP + UDP  (cytosol)
   Genes: 665953.3.peg.1479

57. Uridine triphosphate:AMP phosphotransferase, EC 2.7.4.10
   AMP + UTP <=> ADP + UDP  (cytosol)
   Genes: 665953.3.1652_17.peg

Genes: 665953.3.peg.2201, 665953.3.peg.554, 665953.3.1652_17.peg, 665953.3.peg.1652, 665953.3.peg.1849, 665953.3.peg.3201, 665953.3.3201.peg, 665953.3.4069.peg, 665953.3.peg.3445, 665953.3.peg.3203, 665953.3.peg.2658, 665953.3.peg.180, 665953.3.peg.2819, 665953.3.peg.1824, 665953.3.peg.1881, 665953.3.peg.1700, 665953.3.peg.1442, 665953.3.peg.3324, 665953.3.peg.3933, 665953.3.2075_17.peg, 665953.3.peg.679, 665953.3.1141_19.peg, 665953.3.2348_19.peg, 665953.3.378_19.peg, 665953.3.peg.3589, 665953.3.peg.3590, 665953.3.peg.1633, 665953.3.peg.834, 665953.3.peg.1527, 665953.3.peg.3106, 665953.3.3199_9.peg, 665953.3.3200_10.peg, 665953.3.1808_20.peg, 665953.3.peg.1479

Subsystem: Nucleotide interconversion